Neuro SBML fbc format (chaplenf/microBiome-v2.1): D-Glutamine and D-glutamate metabolism
Organism: an organism or community that the file does not name
3 reactions and 3 genes.
The model file names no subsystems; reactions are grouped by the subsystem or pathway that their identifiers have in BiGG, VMH, KEGG or MetaCyc, so a group may be only a fragment of its pathway.

1. UDP-N-acetylmuramate:L-alanine ligase (ADP-forming), EC 6.3.2.8
   ATP + L-Alanine + UDP-MurNAc → ADP + Phosphate + H+ + UDP-N-acetylmuramoyl-L-alanine  (cytosol)
   Genes: peg__SBML_DOT__964

2. UDP-N-acetylmuramoyl-L-alanine:D-glutamate ligase(ADP-forming), EC 6.3.2.9
   ATP + D-Glutamate + UDP-N-acetylmuramoyl-L-alanine → ADP + Phosphate + H+ + UDP-N-acetylmuramoyl-L-alanyl-D-glutamate  (cytosol)
   Genes: peg__SBML_DOT__961

3. L-Glutamate racemase, EC 5.1.1.3
   L-Glutamate ⇌ D-Glutamate  (cytosol)
   Genes: peg__SBML_DOT__435